Organism: Escherichia coli DORA_B_14
Category: Metabolite Pathway / Metabolic
Propagated by homology from SMP0002101

Summary:
Lipopolysaccharide (LPS) is a major component of outer membrane which is consisted of lipid A-core (oligosaccharide) on both inner and outer region and O-antigen (known as distal repeating unit with four sugars: N-acetylglucosamine, glucose, rhamnose and galactose). O-antigen is part of three domains of LPS, which is attached to lipid A-core; however, O-antigen and lipid A-core are synthesized separately. In this pathway, synthesis of three of O-antigen sugars is demonstrated. UDP-α-D-galactose is converted to UDP-D-Galacto-1,4-furanose by facilitation of UDP-galactopyranose mutase. dTTP glucose-1-phosphate is derivatized to dTDP-rhamnose. Fructose-6-phosphate gains an amino group, incorporates an acetate moiety and then acquires a nucleoside diphosphate resulting in UDP-N-acetyl-D-glucosamine.

References:
PMID 8576037, PMID 11448178, PMID 11573090, PMID 7517391, PMID 9097040, PMID 9278503, PMID 7559340, PMID 7517390, PMID 6395859, PMID 18334534, PMID 7686882, PMID 8244950, PMID 16738553, PMID 8407787, PMID 8083170

Pathway: O-Antigen Building Blocks Biosynthesis (SMP0497698)